A KEGG organism pathway
Organism: Salmonella enterica subsp. enterica serovar Typhimurium 798 (Prokaryotes > Bacteria > Enterobacteria > Salmonella)
Genes are placed on KEGG's reference pathway by orthology. The organism may not use every step.

Reaction sequence 1:
(1) GTP => 2,5-Diamino-6-(5-phospho-D-ribosylamino)pyrimidin-4(3H)-one. GTP + 4 H2O <=> Formate + 2,5-Diamino-6-(5-phospho-D-ribosylamino)pyrimidin-4(3H)-one + 2 Orthophosphate (R00425, EC 3.5.4.25). Catalysed by GTP cyclohydrolase II: ribA (UMN798_1800).
(2) 2,5-Diamino-6-(5-phospho-D-ribosylamino)pyrimidin-4(3H)-one => 5-Amino-6-(5'-phosphoribosylamino)uracil. 2,5-Diamino-6-(5-phospho-D-ribosylamino)pyrimidin-4(3H)-one + H2O <=> 5-Amino-6-(5'-phosphoribosylamino)uracil + Ammonia (R03459, EC 3.5.4.26). Catalysed by diaminohydroxyphosphoribosylaminopyrimidine deaminase / 5-amino-6-(5-phosphoribosylamino)uracil reductase: ribD (UMN798_0459).
(3) 5-Amino-6-(5'-phosphoribosylamino)uracil => 5-Amino-6-(5'-phospho-D-ribitylamino)uracil. 5-Amino-6-(5'-phospho-D-ribitylamino)uracil + NADP+ <=> 5-Amino-6-(5'-phosphoribosylamino)uracil + NADPH + H+ (R03458, EC 1.1.1.193). Catalysed by diaminohydroxyphosphoribosylaminopyrimidine deaminase / 5-amino-6-(5-phosphoribosylamino)uracil reductase: ribD.
(4) 5-Amino-6-(5'-phospho-D-ribitylamino)uracil => 5-Amino-6-(1-D-ribitylamino)uracil. 5-Amino-6-(5'-phospho-D-ribitylamino)uracil + H2O <=> 5-Amino-6-(1-D-ribitylamino)uracil + Orthophosphate (R07280, EC 3.1.3.104). Catalysed by FMN hydrolase / 5-amino-6-(5-phospho-D-ribitylamino)uracil phosphatase: UMN798_0943; FMN hydrolase / 5-amino-6-(5-phospho-D-ribitylamino)uracil phosphatase: UMN798_4288.
(5) New starting compound: D-Ribulose 5-phosphate => L-3,4-Dihydroxybutan-2-one 4-phosphate. D-Ribulose 5-phosphate <=> L-3,4-Dihydroxybutan-2-one 4-phosphate + Formate (R07281, EC 4.1.99.12). Catalysed by 3,4-dihydroxy 2-butanone 4-phosphate synthase: ribB (UMN798_3475).
(6) 5-Amino-6-(1-D-ribitylamino)uracil + L-3,4-Dihydroxybutan-2-one 4-phosphate => 6,7-Dimethyl-8-(D-ribityl)lumazine. 5-Amino-6-(1-D-ribitylamino)uracil + L-3,4-Dihydroxybutan-2-one 4-phosphate <=> 6,7-Dimethyl-8-(D-ribityl)lumazine + 2 H2O + Orthophosphate (R04457, EC 2.5.1.78). Catalysed by 6,7-dimethyl-8-ribityllumazine synthase: ribH (UMN798_0460).
(7) 6,7-Dimethyl-8-(D-ribityl)lumazine => Riboflavin. 2 6,7-Dimethyl-8-(D-ribityl)lumazine <=> Riboflavin + 5-Amino-6-(1-D-ribitylamino)uracil (R00066, EC 2.5.1.9). Catalysed by riboflavin synthase: ribE (UMN798_1482).
(8) Riboflavin => FMN. ATP + Riboflavin <=> ADP + FMN (R00549, EC 2.7.1.26). Catalysed by riboflavin kinase / FMN adenylyltransferase: ribF (UMN798_0050).
(9) FMN => FAD. ATP + FMN <=> Diphosphate + FAD (R00161, EC 2.7.7.2). Catalysed by riboflavin kinase / FMN adenylyltransferase: ribF.

Further reactions:
  FMN => Riboflavin. FMN + H2O <=> Riboflavin + Orthophosphate (R00548, EC 3.1.3.102, 3.1.3.2). Catalysed by acid phosphatase (class B): aphA (UMN798_4608); acid phosphatase (class A): phoN (UMN798_4679); FMN hydrolase / 5-amino-6-(5-phospho-D-ribitylamino)uracil phosphatase: UMN798_0943; FMN hydrolase / 5-amino-6-(5-phospho-D-ribitylamino)uracil phosphatase: UMN798_4288.
  Riboflavin => Reduced riboflavin. Reduced riboflavin + NADP+ <=> Riboflavin + NADPH + H+ (R05707, EC 1.5.1.41). Catalysed by NAD(P)H-flavin reductase: ubiB (UMN798_4318).
  FMN => Reduced FMN. Reduced FMN + NAD+ <=> FMN + NADH + H+ (R05705, EC 1.5.1.36, 1.5.1.41). Catalysed by flavin reductase (NADH): hpaC (UMN798_1139); NAD(P)H-flavin reductase: ubiB.
  Dimethylallyl phosphate + Reduced FMN => Prenylated FMNH2. Dimethylallyl phosphate + Reduced FMN <=> Prenylated FMNH2 + Orthophosphate (R11225, EC 2.5.1.129). Catalysed by flavin prenyltransferase: ubiX (UMN798_2543), UMN798_3169.
  Riboflavin => Reduced riboflavin. Reduced riboflavin + NAD+ <=> Riboflavin + NADH + H+ (R09750, EC 1.5.1.36, 1.5.1.41). Catalysed by flavin reductase (NADH): hpaC; NAD(P)H-flavin reductase: ubiB.
  FAD => FADH2. FADH2 + NAD+ <=> FAD + NADH + H+ (R09748, EC 1.5.1.36). Catalysed by flavin reductase (NADH): hpaC.
  Dimethylallyl diphosphate => Dimethylallyl phosphate. Dimethylallyl diphosphate + H2O <=> Dimethylallyl phosphate + Orthophosphate (R12896, EC 3.6.1.-). Catalysed by ADP-ribose diphosphatase: UMN798_3464; phosphatase NudJ: UMN798_1283.
  Prenol => Dimethylallyl phosphate. Prenol + ATP <=> Dimethylallyl phosphate + ADP (R12897, EC 2.7.1.-). Catalysed by hydroxyethylthiazole kinase: thiM (UMN798_2318).

The pathway described above: Riboflavin metabolism - Salmonella enterica subsp. enterica serovar Typhimurium 798
KEGG pathway sef00740
Class: Metabolism > Metabolism of cofactors and vitamins

Modules complete in this genome:
  Riboflavin biosynthesis, plants and bacteria, GTP => riboflavin/FMN/FAD (M00125)
